Degradation of aromatic compounds - Pontivivens ytuae
KEGG pathway poz01220
Organism: Pontivivens ytuae (Prokaryotes > Bacteria > Alphaproteobacteria > Pontivivens)
Projected from a reference pathway through KEGG orthologs, so not all of it need apply to this organism.
Class: Pathway map

Microorganisms are known to be capable of degrading diverse chemical substances including man-made chemicals in the environment that are mostly aromatic compounds. This diagram illustrates combination patterns of reaction modules for biodegradation of aromatic compounds, consisting of three main types of ring dihydroxylation modules, followed by meta- or ortho-cleavage modules, together with an optional preprocessing module for converting methyl group to carboxyl group on the aromatic ring.

## Reactions
- Catechol => 2-Hydroxymuconate semialdehyde. Catechol + Oxygen <=> 2-Hydroxymuconate semialdehyde (R00816, EC 1.13.11.2). Catalysed by catechol 2,3-dioxygenase: I0K15_20070.
- 2-Hydroxy-2,4-pentadienoate => 4-Hydroxy-2-oxopentanoate. 2-Hydroxy-2,4-pentadienoate + H2O <=> 4-Hydroxy-2-oxopentanoate (R02601, EC 4.2.1.80). Catalysed by 2-keto-4-pentenoate hydratase: I0K15_04660, I0K15_17410.
- 4-Methylcatechol => 2-Hydroxy-5-methyl-cis,cis-muconic semialdehyde. 4-Methylcatechol + Oxygen <=> 2-Hydroxy-5-methyl-cis,cis-muconic semialdehyde (R05295, EC 1.13.11.2). Catalysed by catechol 2,3-dioxygenase: I0K15_20070.
- trans-Cinnamate => cis-3-(3-Carboxyethenyl)-3,5-cyclohexadiene-1,2-diol. trans-Cinnamate + Oxygen + NADH + H+ <=> cis-3-(3-Carboxyethenyl)-3,5-cyclohexadiene-1,2-diol + NAD+ (R06783, EC 1.14.12.19). Catalysed by 3-phenylpropionate/trans-cinnamate dioxygenase ferredoxin reductase component: I0K15_06970.
- trans-3-Hydroxycinnamate => trans-2,3-Dihydroxycinnamate. trans-3-Hydroxycinnamate + Oxygen + NADH + H+ <=> trans-2,3-Dihydroxycinnamate + H2O + NAD+ (R06787, EC 1.14.13.127). Catalysed by 3-(3-hydroxy-phenyl)propionate hydroxylase: I0K15_16975.
- 2-Oxo-2,3-dihydrofuran-5-acetate => 3-Oxoadipate. 2-Oxo-2,3-dihydrofuran-5-acetate + H2O <=> 3-Oxoadipate (R02991, EC 3.1.1.24). Catalysed by 3-oxoadipate enol-lactonase: I0K15_01325, pcaD (I0K15_14775).
- 3,4-Dihydroxybenzoate => 3-Carboxy-cis,cis-muconate. 3,4-Dihydroxybenzoate + Oxygen <=> 3-Carboxy-cis,cis-muconate (R01631, EC 1.13.11.3). Catalysed by protocatechuate 3,4-dioxygenase, alpha subunit: pcaG (I0K15_17975); protocatechuate 3,4-dioxygenase, beta subunit: pcaH (I0K15_17970).
- 3-Carboxy-cis,cis-muconate => 2-Carboxy-2,5-dihydro-5-oxofuran-2-acetate. 2-Carboxy-2,5-dihydro-5-oxofuran-2-acetate <=> 3-Carboxy-cis,cis-muconate (R03307, EC 5.5.1.2). Catalysed by 3-carboxy-cis,cis-muconate cycloisomerase: I0K15_14760.
- 2-Carboxy-2,5-dihydro-5-oxofuran-2-acetate => 2-Oxo-2,3-dihydrofuran-5-acetate. 2-Carboxy-2,5-dihydro-5-oxofuran-2-acetate <=> 2-Oxo-2,3-dihydrofuran-5-acetate + CO2 (R03470, EC 4.1.1.44). Catalysed by 4-carboxymuconolactone decarboxylase: pcaC (I0K15_17965).
- 4-Hydroxybenzoate => 3,4-Dihydroxybenzoate. 4-Hydroxybenzoate + Oxygen + NADPH + H+ <=> 3,4-Dihydroxybenzoate + NADP+ + H2O (R01298, EC 1.14.13.2). Catalysed by p-hydroxybenzoate 3-monooxygenase: pobA (I0K15_07260).
- 2,3-Dihydroxytoluene => 2-Hydroxy-6-keto-2,4-heptadienoate. 2,3-Dihydroxytoluene + Oxygen <=> 2-Hydroxy-6-keto-2,4-heptadienoate (R04089, EC 1.13.11.2). Catalysed by catechol 2,3-dioxygenase: I0K15_20070.
- 3-Vinylcatechol => 2-Hydroxy-6-oxoocta-2,4,7-trienoate. 3-Vinylcatechol + Oxygen <=> 2-Hydroxy-6-oxoocta-2,4,7-trienoate (R05404, EC 1.13.11.2). Catalysed by catechol 2,3-dioxygenase: I0K15_20070.
- 3-(3-Hydroxyphenyl)propanoic acid => 3-(2,3-Dihydroxyphenyl)propanoate. 3-(3-Hydroxyphenyl)propanoic acid + Oxygen + NADH + H+ <=> 3-(2,3-Dihydroxyphenyl)propanoate + H2O + NAD+ (R06786, EC 1.14.13.127). Catalysed by 3-(3-hydroxy-phenyl)propionate hydroxylase: I0K15_16975.
- Phenylpropanoate => cis-3-(Carboxy-ethyl)-3,5-cyclo-hexadiene-1,2-diol. Phenylpropanoate + Oxygen + NADH + H+ <=> cis-3-(Carboxy-ethyl)-3,5-cyclo-hexadiene-1,2-diol + NAD+ (R06782, EC 1.14.12.19). Catalysed by 3-phenylpropionate/trans-cinnamate dioxygenase ferredoxin reductase component: I0K15_06970.
- 1-Hydroxymethylnaphthalene => 1-Naphthaldehyde. 1-Hydroxymethylnaphthalene + NAD+ <=> 1-Naphthaldehyde + NADH + H+ (R06917, EC 1.1.1.1). Catalysed by S-(hydroxymethyl)glutathione dehydrogenase / alcohol dehydrogenase: I0K15_09385, I0K15_12375; alcohol dehydrogenase, propanol-preferring: I0K15_18265, adhP (I0K15_20530).
- (2-Naphthyl)methanol => 2-Naphthaldehyde. (2-Naphthyl)methanol + NAD+ <=> 2-Naphthaldehyde + NADH + H+ (R06927, EC 1.1.1.1). Catalysed by S-(hydroxymethyl)glutathione dehydrogenase / alcohol dehydrogenase: I0K15_09385, I0K15_12375; alcohol dehydrogenase, propanol-preferring: I0K15_18265, adhP.
